One subsystem of iECH74115_1262 (pascalaldo/bigg_models_data), a genome-scale metabolic model of an organism or community that the file does not name: 328 reactions and 232 genes (part 1 of 2).
The model file names no subsystems; reactions are grouped by the subsystem or pathway that their identifiers have in BiGG, VMH, KEGG or MetaCyc, so a group may be only a fragment of its pathway.

- 1,2-Diacyl-sn-glycerol (didodecanoyl, n-C12:0) [periplasm] → 1,2-Diacyl-sn-glycerol (didodecanoyl, n-C12:0) [cytosol]. 1,2 diacylglycerol transport via flipping (periplasm to cytoplasm, n-C12:0), no gene assigned.
- 1,2-Diacyl-sn-glycerol (ditetradecanoyl, n-C14:0) [periplasm] → 1,2-Diacyl-sn-glycerol (ditetradecanoyl, n-C14:0) [cytosol]. 1,2 diacylglycerol transport via flipping (periplasm to cytoplasm, n-C14:0), no gene assigned.
- 1,2-Diacyl-sn-glycerol (ditetradec-7-enoyl, n-C14:1) [periplasm] → 1,2-Diacyl-sn-glycerol (ditetradec-7-enoyl, n-C14:1) [cytosol]. 1,2 diacylglycerol transport via flipping (periplasm to cytoplasm, n-C14:1), no gene assigned.
- 1,2-Diacyl-sn-glycerol (dihexadecanoyl, n-C16:0) [periplasm] → 1,2-Diacyl-sn-glycerol (dihexadecanoyl, n-C16:0) [cytosol]. 1,2 diacylglycerol transport via flipping (periplasm to cytoplasm, n-C16:0), no gene assigned.
- 1,2-Diacyl-sn-glycerol (dihexadec-9-enoyl, n-C16:1) [periplasm] → 1,2-Diacyl-sn-glycerol (dihexadec-9-enoyl, n-C16:1) [cytosol]. 1,2 diacylglycerol transport via flipping (periplasm to cytoplasm, n-C16:1), no gene assigned.
- 1,2-Diacyl-sn-glycerol (dioctadecanoyl, n-C18:0) [periplasm] → 1,2-Diacyl-sn-glycerol (dioctadecanoyl, n-C18:0) [cytosol]. 1,2 diacylglycerol transport via flipping (periplasm to cytoplasm, n-C18:0), no gene assigned.
- 1,2-Diacyl-sn-glycerol (dioctadec-11-enoyl, n-C18:1) [periplasm] → 1,2-Diacyl-sn-glycerol (dioctadec-11-enoyl, n-C18:1) [cytosol]. 1,2 diacylglycerol transport via flipping (periplasm to cytoplasm, n-C18:1), no gene assigned.
- (R)-Propane-1,2-diol [periplasm] ⇌ (R)-Propane-1,2-diol [cytosol]. (R)-Propane-1,2-diol facilitated transport (periplasm), no gene assigned.
- (S)-Propane-1,2-diol [periplasm] ⇌ (S)-Propane-1,2-diol [cytosol]. (S)-Propane-1,2-diol facilitated transport (periplasm), no gene assigned.
- 1,4-alpha-D-glucan [periplasm] + ATP [cytosol] + H2O [cytosol] → 1,4-alpha-D-glucan [cytosol] + ADP [cytosol] + H+ [cytosol] + Phosphate [cytosol]. 1,4-alpha-D-glucan transport via ABC system (periplasm), encoded by ECH74115_5515 and ECH74115_5514 and ECH74115_5513 and ECH74115_5516.
- 2,3-diaminopropionate [periplasm] + H+ [periplasm] → 2,3-diaminopropionate [cytosol] + H+ [cytosol]. 2,3-diaminopropionate transport in via proton symport, no gene assigned.
- 2-dodecanoyl-sn-glycerol 3-phosphate [periplasm] → 2-dodecanoyl-sn-glycerol 3-phosphate [cytosol]. 2-Acyl-sn-glycero-3-phosphatidate (n-C12:0) transporter via facilitated diffusion (periplasm), encoded by ECH74115_4102.
- 2-tetradecanoyl-sn-glycerol 3-phosphate [periplasm] → 2-tetradecanoyl-sn-glycerol 3-phosphate [cytosol]. 2-Acyl-sn-glycero-3-phosphatidate (n-C14:0) transporter via facilitated diffusion (periplasm), encoded by ECH74115_4102.
- 2-tetradec-7-enoyl-sn-glycerol 3-phosphate [periplasm] → 2-tetradec-7-enoyl-sn-glycerol 3-phosphate [cytosol]. 2-Acyl-sn-glycero-3-phosphatidate (n-C14:1) transporter via facilitated diffusion (periplasm), encoded by ECH74115_4102.
- 2-hexadecanoyl-sn-glycerol 3-phosphate [periplasm] → 2-hexadecanoyl-sn-glycerol 3-phosphate [cytosol]. 2-Acyl-sn-glycero-3-phosphatidate (n-C16:0) transporter via facilitated diffusion (periplasm), encoded by ECH74115_4102.
- 2-hexadec-9-enoyl-sn-glycerol 3-phosphate [periplasm] → 2-hexadec-9-enoyl-sn-glycerol 3-phosphate [cytosol]. 2-Acyl-sn-glycero-3-phosphatidate (n-C16:1) transporter via facilitated diffusion (periplasm), encoded by ECH74115_4102.
- 2-octadecanoyl-sn-glycerol 3-phosphate [periplasm] → 2-octadecanoyl-sn-glycerol 3-phosphate [cytosol]. 2-Acyl-sn-glycero-3-phosphatidate (n-C18:0) transporter via facilitated diffusion (periplasm), encoded by ECH74115_4102.
- 2-octadec-11-enoyl-sn-glycerol 3-phosphate [periplasm] → 2-octadec-11-enoyl-sn-glycerol 3-phosphate [cytosol]. 2-Acyl-sn-glycero-3-phosphatidate (n-C18:1) transporter via facilitated diffusion (periplasm), encoded by ECH74115_4102.
- 2-Acyl-sn-glycero-3-phosphoethanolamine (n-C12:0) [periplasm] → 2-Acyl-sn-glycero-3-phosphoethanolamine (n-C12:0) [cytosol]. 2-Acyl-sn-glycero-3-phosphoethanolamine (n-C12:0) transporter via facilitated diffusion (periplasm), encoded by ECH74115_4102.
- 2-Acyl-sn-glycero-3-phosphoethanolamine (n-C14:0) [periplasm] → 2-Acyl-sn-glycero-3-phosphoethanolamine (n-C14:0) [cytosol]. 2-Acyl-sn-glycero-3-phosphoethanolamine (n-C14:0) transporter via facilitated diffusion (periplasm), encoded by ECH74115_4102.
- 2-Acyl-sn-glycero-3-phosphoethanolamine (n-C14:1) [periplasm] → 2-Acyl-sn-glycero-3-phosphoethanolamine (n-C14:1) [cytosol]. 2-Acyl-sn-glycero-3-phosphoethanolamine (n-C14:1) transporter via facilitated diffusion (periplasm), encoded by ECH74115_4102.
- 2-Acyl-sn-glycero-3-phosphoethanolamine (n-C16:0) [periplasm] → 2-Acyl-sn-glycero-3-phosphoethanolamine (n-C16:0) [cytosol]. 2-Acyl-sn-glycero-3-phosphoethanolamine (n-C16:0) transporter via facilitated diffusion (periplasm), encoded by ECH74115_4102.
- 2-Acyl-sn-glycero-3-phosphoethanolamine (n-C16:1) [periplasm] → 2-Acyl-sn-glycero-3-phosphoethanolamine (n-C16:1) [cytosol]. 2-Acyl-sn-glycero-3-phosphoethanolamine (n-C16:1) transporter via facilitated diffusion (periplasm), encoded by ECH74115_4102.
- 2-Acyl-sn-glycero-3-phosphoethanolamine (n-C18:0) [periplasm] → 2-Acyl-sn-glycero-3-phosphoethanolamine (n-C18:0) [cytosol]. 2-Acyl-sn-glycero-3-phosphoethanolamine (n-C18:0) transporter via facilitated diffusion (periplasm), encoded by ECH74115_4102.
- 2-Acyl-sn-glycero-3-phosphoethanolamine (n-C18:1) [periplasm] → 2-Acyl-sn-glycero-3-phosphoethanolamine (n-C18:1) [cytosol]. 2-Acyl-sn-glycero-3-phosphoethanolamine (n-C18:1) transporter via facilitated diffusion (periplasm), encoded by ECH74115_4102.
- 2-Acyl-sn-glycero-3-phosphoglycerol (n-C12:0) [periplasm] → 2-Acyl-sn-glycero-3-phosphoglycerol (n-C12:0) [cytosol]. 2-Acyl-sn-glycero-3-phosphoglycerol (n-C12:0) transporter via facilitated diffusion (periplasm), encoded by ECH74115_4102.
- 2-Acyl-sn-glycero-3-phosphoglycerol (n-C14:0) [periplasm] → 2-Acyl-sn-glycero-3-phosphoglycerol (n-C14:0) [cytosol]. 2-Acyl-sn-glycero-3-phosphoglycerol (n-C14:0) transporter via facilitated diffusion (periplasm), encoded by ECH74115_4102.
- 2-Acyl-sn-glycero-3-phosphoglycerol (n-C14:1) [periplasm] → 2-Acyl-sn-glycero-3-phosphoglycerol (n-C14:1) [cytosol]. 2-Acyl-sn-glycero-3-phosphoglycerol (n-C14:1) transporter via facilitated diffusion (periplasm), encoded by ECH74115_4102.
- 2-Acyl-sn-glycero-3-phosphoglycerol (n-C16:0) [periplasm] → 2-Acyl-sn-glycero-3-phosphoglycerol (n-C16:0) [cytosol]. 2-Acyl-sn-glycero-3-phosphoglycerol (n-C16:0) transporter via facilitated diffusion (periplasm), encoded by ECH74115_4102.
- 2-Acyl-sn-glycero-3-phosphoglycerol (n-C16:1) [periplasm] → 2-Acyl-sn-glycero-3-phosphoglycerol (n-C16:1) [cytosol]. 2-Acyl-sn-glycero-3-phosphoglycerol (n-C16:1) transporter via facilitated diffusion (periplasm), encoded by ECH74115_4102.
- 2-Acyl-sn-glycero-3-phosphoglycerol (n-C18:0) [periplasm] → 2-Acyl-sn-glycero-3-phosphoglycerol (n-C18:0) [cytosol]. 2-Acyl-sn-glycero-3-phosphoglycerol (n-C18:0) transporter via facilitated diffusion (periplasm), encoded by ECH74115_4102.
- 2-Acyl-sn-glycero-3-phosphoglycerol (n-C18:1) [periplasm] → 2-Acyl-sn-glycero-3-phosphoglycerol (n-C18:1) [cytosol]. 2-Acyl-sn-glycero-3-phosphoglycerol (n-C18:1) transporter via facilitated diffusion (periplasm), encoded by ECH74115_4102.
- 3-Hydroxypropanoate [cytosol] + H+ [cytosol] → 3-Hydroxypropanoate [periplasm] + H+ [periplasm]. 3-hydroxypropionate transport via proton symport (periplasm), no gene assigned.
- 5-Methylthio-D-ribose [cytosol] + H+ [cytosol] → 5-Methylthio-D-ribose [periplasm] + H+ [periplasm]. 5-Methylthio-D-ribose transport via proton symport (periplasm), no gene assigned.
- Acetaldehyde [periplasm] ⇌ Acetaldehyde [cytosol]. acetaldehyde reversible transport (periplasm), spontaneous (no gene).
- N-Acetyl-D-glucosamine [periplasm] + Phosphoenolpyruvate [cytosol] → N-Acetyl-D-glucosamine 6-phosphate [cytosol] + Pyruvate [cytosol]. N-Acetyl-D-glucosamine transport via PEP:Pyr PTS  (periplasm), encoded by (ECH74115_3648 and ECH74115_1480 and ECH74115_3646 and ECH74115_3647) or (ECH74115_0772 and ECH74115_3646 and ECH74115_3647).
- H+ [periplasm] + Pyruvate [periplasm] ⇌ H+ [cytosol] + Pyruvate [cytosol]. pyruvate reversible transport via proton symport (periplasm), no gene assigned.
- N-Acetyl-D-mannosamine [periplasm] + Phosphoenolpyruvate [cytosol] → N-Acetyl-D-mannosamine 6-phosphate [cytosol] + Pyruvate [cytosol]. N-acetyl-D-mannosamine transport via PTS  (periplasm), encoded by ECH74115_2546 and ECH74115_2547 and ECH74115_2548 and ECH74115_3646 and ECH74115_3647.
- N-Acetylmuramate [periplasm] + Phosphoenolpyruvate [cytosol] → N-acetylmuramate 6-phosphate [cytosol] + Pyruvate [cytosol]. N-acetylmuramate transport via PEP:Pyr PTS (periplasm), encoded by ECH74115_3648 and ECH74115_3659 and ECH74115_3646 and ECH74115_3647.
- N-Acetylneuraminate [periplasm] + H+ [periplasm] → N-Acetylneuraminate [cytosol] + H+ [cytosol]. N-acetylneuraminate proton symport (periplasm), encoded by ECH74115_4541.
- O-Acetyl-L-serine [cytosol] → O-Acetyl-L-serine [periplasm]. O-Acetyl-L-serine export via facilitated transport, encoded by ECH74115_3815 or ECH74115_2147.
- Acetate [periplasm] + H+ [periplasm] ⇌ Acetate [cytosol] + H+ [cytosol]. acetate reversible transport via proton symport (periplasm), no gene assigned.
- Acetate [periplasm] + Sodium [periplasm] → Acetate [cytosol] + Sodium [cytosol]. Na+/Acetate symport (periplasm), encoded by ECH74115_5572.
- Adenine [periplasm] + H+ [periplasm] ⇌ Adenine [cytosol] + H+ [cytosol]. adenine transport via proton symport (reversible) (periplasm), encoded by ECH74115_5027 or ECH74115_5145.
- Adenosine [periplasm] + H+ [periplasm] → Adenosine [cytosol] + H+ [cytosol]. adenosine transport in via proton symport (periplasm), encoded by ECH74115_4268 or ECH74115_3624.
- Adenosylcobalamin [periplasm] + ATP [cytosol] + H2O [cytosol] → Adenosylcobalamin [cytosol] + ADP [cytosol] + H+ [cytosol] + Phosphate [cytosol]. Adenosylcobalamin transport via ABC system (periplasm), encoded by ECH74115_2429 and ECH74115_2427 and ECH74115_0168.
- 2-Oxoglutarate [periplasm] + H+ [periplasm] ⇌ 2-Oxoglutarate [cytosol] + H+ [cytosol]. 2-oxoglutarate reversible transport via symport (periplasm), encoded by ECH74115_3823.
- D-Alanyl-D-alanine [periplasm] + ATP [cytosol] + H2O [cytosol] → ADP [cytosol] + D-Alanyl-D-alanine [cytosol] + H+ [cytosol] + Phosphate [cytosol]. D-alanyl-D-alanine (DalaDala) transport via ABC system (periplasm), encoded by (ECH74115_2099 and ECH74115_2098 and ECH74115_2097 and ECH74115_2096 and ECH74115_2095) or (ECH74115_4912 and ECH74115_4911 and ECH74115_4910 and ECH74115_4909 and ECH74115_4908).
- L-Alanine [periplasm] + ATP [cytosol] + H2O [cytosol] → ADP [cytosol] + L-Alanine [cytosol] + H+ [cytosol] + Phosphate [cytosol]. L-alanine transport via ABC system (periplasm), encoded by ECH74115_4770 and ECH74115_4772 and ECH74115_4774 and ECH74115_4780 and ECH74115_4773.
- L-Alanine [periplasm] + H+ [periplasm] → L-Alanine [cytosol] + H+ [cytosol]. L-alanine transport in via proton symport (periplasm), encoded by ECH74115_5725.
- L-Alanine [periplasm] + Sodium [periplasm] → L-Alanine [cytosol] + Sodium [cytosol]. L-alanine transport in via sodium symport (periplasm), encoded by ECH74115_0008.
- Allantoin [periplasm] + H+ [periplasm] ⇌ Allantoin [cytosol] + H+ [cytosol]. allantoin transport in via proton symport (periplasm), encoded by ECH74115_0611.
- Aerobactin [periplasm] + ATP [cytosol] + H2O [cytosol] → ADP [cytosol] + Aerobactin [cytosol] + H+ [cytosol] + Phosphate [cytosol]. aerobactin transport via ABC system (periplasm), encoded by ECH74115_0163 and ECH74115_0161 and ECH74115_0162.
- Arbutin [periplasm] + Phosphoenolpyruvate [cytosol] → Arbutin 6-phosphate [cytosol] + Pyruvate [cytosol]. arbutin transport via PEP:Pyr PTS (periplasm), encoded by ECH74115_3966 and ECH74115_3646 and ECH74115_3647.
- L-Ascorbate [periplasm] + Phosphoenolpyruvate [cytosol] → L-ascorbate-6-phosphate [cytosol] + Pyruvate [cytosol]. L-ascorbate transport via PEP:Pyr PTS (periplasm), encoded by ECH74115_3646 and ECH74115_3647 and ECH74115_5711 and ECH74115_5710 and ECH74115_5709.
- L-Asparagine [periplasm] + ATP [cytosol] + H2O [cytosol] → ADP [cytosol] + L-Asparagine [cytosol] + H+ [cytosol] + Phosphate [cytosol]. L-asparagine transport via ABC system (periplasm), no gene assigned.
- L-Asparagine [periplasm] + H+ [periplasm] ⇌ L-Asparagine [cytosol] + H+ [cytosol]. L-asparagine reversible transport via proton symport (periplasm), encoded by ECH74115_2059.
- arsenite [cytosol] + ATP [cytosol] + H2O [cytosol] → ADP [cytosol] + arsenite [periplasm] + H+ [cytosol] + Phosphate [cytosol]. arsenite efflux via ATP hydrolysis (periplasm) (EC 3.6.3.16), encoded by ECH74115_4851.
- L-Aspartate [periplasm] + ATP [cytosol] + H2O [cytosol] → ADP [cytosol] + L-Aspartate [cytosol] + H+ [cytosol] + Phosphate [cytosol]. L-aspartate transport via ABC system (periplasm) (EC 3.6.3.21), encoded by ECH74115_0748 and ECH74115_0746 and ECH74115_0745 and ECH74115_0744.
- L-Aspartate [periplasm] + 2 H+ [periplasm] → L-Aspartate [cytosol] + 2 H+ [cytosol]. Aspartate transport via proton symport (2 H) (periplasm), encoded by ECH74115_4892.
- L-Aspartate [periplasm] + 3 H+ [periplasm] → L-Aspartate [cytosol] + 3 H+ [cytosol]. L-asparate transport via proton symport (3 H) (periplasm), encoded by ECH74115_5654 or ECH74115_5637.
- L-Aspartate [periplasm] + H+ [periplasm] → L-Aspartate [cytosol] + H+ [cytosol]. L-aspartate transport in via proton symport (periplasm), encoded by ECH74115_5583.
- beta-Alanine [periplasm] + H+ [periplasm] → beta-Alanine [cytosol] + H+ [cytosol]. beta-alanine transport in via proton symport (periplasm), encoded by ECH74115_5725.
- Biotin [periplasm] + H+ [periplasm] → Biotin [cytosol] + H+ [cytosol]. Biotin transport via proton symport (periplasm), no gene assigned.
- ATP [cytosol] + butanesulfonate [periplasm] + H2O [cytosol] → ADP [cytosol] + butanesulfonate [cytosol] + H+ [cytosol] + Phosphate [cytosol]. butanesulfonate transport via ABC system (periplasm), encoded by (ECH74115_1098 and ECH74115_1095 and ECH74115_1096) or (ECH74115_0440 and ECH74115_0441 and ECH74115_0442).
- ATP [cytosol] + Cobinamide [periplasm] + H2O [cytosol] → ADP [cytosol] + Cobinamide [cytosol] + H+ [cytosol] + Phosphate [cytosol]. Cobinamide transport via ABC system (uptake, periplasm) (EC 3.6.3.33), encoded by ECH74115_2429 and ECH74115_2427 and ECH74115_0168.
- ATP [cytosol] + Cob(I)alamin [periplasm] + H2O [cytosol] → ADP [cytosol] + Cob(I)alamin [cytosol] + H+ [cytosol] + Phosphate [cytosol]. Cob(1)alamin transport via ABC system (periplasm) (EC 3.6.3.33), encoded by ECH74115_2429 and ECH74115_2427 and ECH74115_0168.
- ATP [cytosol] + Cys-Gly [periplasm] + H2O [cytosol] → ADP [cytosol] + Cys-Gly [cytosol] + H+ [cytosol] + Phosphate [cytosol]. L-Cysteinylglycine (Cys-Gly) transport via ABC system (periplasm), encoded by ECH74115_4912 and ECH74115_4911 and ECH74115_4910 and ECH74115_4909 and ECH74115_4908.
- ATP [cytosol] + Choline [periplasm] + H2O [cytosol] → ADP [cytosol] + Choline [cytosol] + H+ [cytosol] + Phosphate [cytosol]. choline transport via ABC system (periplasm), encoded by ECH74115_3253 and ECH74115_3254 and ECH74115_3255 and ECH74115_3256.
- Choline [periplasm] + H+ [periplasm] → Choline [cytosol] + H+ [cytosol]. choline transport via proton symport (periplasm), encoded by ECH74115_0376 or ECH74115_2527.
- N,N'-diacetylchitobiose [periplasm] + Phosphoenolpyruvate [cytosol] → diacetylchitobiose-6-phosphate [cytosol] + Pyruvate [cytosol]. chitobiose transport via PEP:Pyr PTS (periplasm), encoded by ECH74115_3647.
- CO2 [periplasm] ⇌ CO2 [cytosol]. CO2 transporter via diffusion (periplasm), spontaneous (no gene).
- ATP [cytosol] + coprogen [periplasm] + H2O [cytosol] → ADP [cytosol] + coprogen [cytosol] + H+ [cytosol] + Phosphate [cytosol]. coprogen transport via ABC system (periplasm), encoded by ECH74115_0163 and ECH74115_0161 and ECH74115_0162.
- ATP [cytosol] + L-Carnitine [periplasm] + H2O [cytosol] → ADP [cytosol] + L-Carnitine [cytosol] + H+ [cytosol] + Phosphate [cytosol]. L-carnitine transport via ABC system (periplasm), encoded by ECH74115_3921 and ECH74115_3922 and ECH74115_3923.
- L-Carnitine [periplasm] + H+ [periplasm] ⇌ L-Carnitine [cytosol] + H+ [cytosol]. L-carnitine outward transport (H+ antiport), encoded by ECH74115_5624.
- L-Carnitine [periplasm] + gamma-butyrobetaine [cytosol] → L-Carnitine [cytosol] + gamma-butyrobetaine [periplasm]. Carnitine/butyrobetaine antiporter (periplasm), encoded by ECH74115_0044.
- Cytosine [periplasm] + H+ [periplasm] → Cytosine [cytosol] + H+ [cytosol]. cytosine transport in via proton symport (periplasm), encoded by ECH74115_0409.
- ATP [cytosol] + crotonobetaine [periplasm] + H2O [cytosol] → ADP [cytosol] + crotonobetaine [cytosol] + H+ [cytosol] + Phosphate [cytosol]. crotonobetaine transport via ABC system (periplasm), encoded by ECH74115_3921 and ECH74115_3922 and ECH74115_3923.
- crotonobetaine [periplasm] + H+ [periplasm] ⇌ crotonobetaine [cytosol] + H+ [cytosol]. cronobetaine outward transport (H+ antiport), encoded by ECH74115_5624.
- Cyanate [periplasm] + H+ [periplasm] → Cyanate [cytosol] + H+ [cytosol]. Cyanate transport via proton symport (periplasm), encoded by ECH74115_0414.
- ATP [cytosol] + D-Cysteine [periplasm] + H2O [cytosol] → ADP [cytosol] + D-Cysteine [cytosol] + H+ [cytosol] + Phosphate [cytosol]. D-cysteine uptake via ABC system (periplasm), no gene assigned.
- Cytidine [periplasm] + H+ [periplasm] → Cytidine [cytosol] + H+ [cytosol]. cytidine transport in via proton symport (periplasm), encoded by ECH74115_3624 or ECH74115_4268.
- Deoxyadenosine [periplasm] + H+ [periplasm] → Deoxyadenosine [cytosol] + H+ [cytosol]. deoxyadenosine transport in via proton symport (periplasm), encoded by ECH74115_4268 or ECH74115_3624.
- D-Alanine [periplasm] + H+ [periplasm] → D-Alanine [cytosol] + H+ [cytosol]. D-alanine transport in via proton symport (periplasm), encoded by ECH74115_5725.
- meso-2,6-Diaminoheptanedioate [periplasm] + ATP [cytosol] + H2O [cytosol] → meso-2,6-Diaminoheptanedioate [cytosol] + ADP [cytosol] + H+ [cytosol] + Phosphate [cytosol]. M-diaminopimelic acid ABC transport (periplasm), no gene assigned.
- Deoxycytidine [periplasm] + H+ [periplasm] → Deoxycytidine [cytosol] + H+ [cytosol]. deoxycytidine transport in via proton symport (periplasm), encoded by ECH74115_3624 or ECH74115_4268.
- 2-Dehydro-3-deoxy-D-gluconate [periplasm] + H+ [periplasm] ⇌ 2-Dehydro-3-deoxy-D-gluconate [cytosol] + H+ [cytosol]. 2-dehydro-3-deoxy-D-gluconate transport via proton symport, reversible (periplasm), encoded by ECH74115_5364.
- Deoxyguanosine [periplasm] + H+ [periplasm] → Deoxyguanosine [cytosol] + H+ [cytosol]. deoxyguanosine transport in via proton symport (periplasm), encoded by ECH74115_4268.
- Dihydroxyacetone [periplasm] ⇌ Dihydroxyacetone [cytosol]. Dihydroxyacetone transport via facilitated diffusion (periplasm), no gene assigned.
- Deoxyinosine [periplasm] + H+ [periplasm] → Deoxyinosine [cytosol] + H+ [cytosol]. deoxyinosine transport in via proton symport (periplasm), encoded by ECH74115_4268.
- Dimethyl sulfoxide [periplasm] ⇌ Dimethyl sulfoxide [cytosol]. Dimethyl sulfoxide transport via diffusion (periplasm), spontaneous (no gene).
- H+ [periplasm] + D-Serine [periplasm] → H+ [cytosol] + D-Serine [cytosol]. D-serine transport in via proton symport (periplasm), encoded by ECH74115_5725.
- Deoxyuridine [periplasm] + H+ [periplasm] → Deoxyuridine [cytosol] + H+ [cytosol]. deoxyuridine transport in via proton symport (periplasm), encoded by ECH74115_4268 or ECH74115_3624.
- Ethanolamine [periplasm] + H+ [periplasm] → Ethanolamine [cytosol] + H+ [cytosol]. ethanolamine transport in via proton symport, no gene assigned.
- ATP [cytosol] + ethanesulfonate [periplasm] + H2O [cytosol] → ADP [cytosol] + ethanesulfonate [cytosol] + H+ [cytosol] + Phosphate [cytosol]. ethanesulfonate transport via ABC system (periplasm), encoded by ECH74115_1098 and ECH74115_1095 and ECH74115_1096.
- Ethanol [periplasm] ⇌ Ethanol [cytosol]. ethanol reversible transport via diffusion (periplasm), spontaneous (no gene).
- D-Fructose 6-phosphate [periplasm] + 2 Phosphate [cytosol] → D-Fructose 6-phosphate [cytosol] + 2 Phosphate [periplasm]. Fructose-6-phosphate transport via phosphate antiport (periplasm), encoded by ECH74115_5096.
- Formaldehyde [periplasm] ⇌ Formaldehyde [cytosol]. formaldehyde transport via diffusion (periplasm), spontaneous (no gene).
- Enterochelin [cytosol] + H+ [periplasm] → Enterochelin [periplasm] + H+ [cytosol]. enterochelin transport (secretion), encoded by ECH74115_0676.
- fructoselysine [periplasm] + H+ [periplasm] → fructoselysine [cytosol] + H+ [cytosol]. Fructoselysine transport via proton symport (periplasm), encoded by ECH74115_4682.
- D-Fructuronate [periplasm] + H+ [periplasm] ⇌ D-Fructuronate [cytosol] + H+ [cytosol]. D-fructuronate transport via proton symport, reversible (periplasm), encoded by ECH74115_5827.
- D-Fructose [periplasm] + Phosphoenolpyruvate [cytosol] → D-Fructose 6-phosphate [cytosol] + Pyruvate [cytosol]. Fructose transport via PEP:Pyr PTS (f6p generating) (periplasm), encoded by ECH74115_2546 and ECH74115_2547 and ECH74115_2548 and ECH74115_3646 and ECH74115_3647.
- D-Fructose [periplasm] + Phosphoenolpyruvate [cytosol] → D-Fructose 1-phosphate [cytosol] + Pyruvate [cytosol]. D-fructose transport via PEP:Pyr PTS (periplasm), encoded by ECH74115_3303 and ECH74115_3305 and ECH74115_3646 and ECH74115_3647.
- L-Fucose [periplasm] + H+ [periplasm] ⇌ L-Fucose [cytosol] + H+ [cytosol]. L-fucose transport via proton symport (periplasm), encoded by ECH74115_4065.
- Fumarate [periplasm] + 2 H+ [periplasm] → Fumarate [cytosol] + 2 H+ [cytosol]. Fumarate transport via proton symport (2 H) (periplasm), encoded by ECH74115_4892.
- Fumarate [periplasm] + 3 H+ [periplasm] → Fumarate [cytosol] + 3 H+ [cytosol]. Fumarate transport via proton symport (3 H) (periplasm), encoded by ECH74115_5654 or ECH74115_5637 or ECH74115_0709.
- ATP [cytosol] + sn-Glycero-3-phosphocholine [periplasm] + H2O [cytosol] → ADP [cytosol] + sn-Glycero-3-phosphocholine [cytosol] + H+ [cytosol] + Phosphate [cytosol]. sn-glycerol-3-phosphocholine transport via ABC system (periplasm), encoded by ECH74115_4766 and ECH74115_4767 and ECH74115_4764 and ECH74115_4765.
- ATP [cytosol] + sn-Glycero-3-phosphoethanolamine [periplasm] + H2O [cytosol] → ADP [cytosol] + sn-Glycero-3-phosphoethanolamine [cytosol] + H+ [cytosol] + Phosphate [cytosol]. sn-glycerol-3-phosphoethanolamine transport via ABC system (periplasm), encoded by ECH74115_4766 and ECH74115_4767 and ECH74115_4764 and ECH74115_4765.
- ATP [cytosol] + Glycerophosphoglycerol [periplasm] + H2O [cytosol] → ADP [cytosol] + Glycerophosphoglycerol [cytosol] + H+ [cytosol] + Phosphate [cytosol]. sn-glycerol-3-phosphoglycerol transport via ABC system (periplasm), encoded by ECH74115_4766 and ECH74115_4767 and ECH74115_4764 and ECH74115_4765.
- ATP [cytosol] + sn-Glycero-3-phospho-1-inositol [periplasm] + H2O [cytosol] → ADP [cytosol] + sn-Glycero-3-phospho-1-inositol [cytosol] + H+ [cytosol] + Phosphate [cytosol]. sn-glycerol-3-phosphoethanolamine transport via ABC system (periplasm), encoded by ECH74115_4766 and ECH74115_4767 and ECH74115_4764 and ECH74115_4765.
- ATP [cytosol] + Glycerophosphoserine [periplasm] + H2O [cytosol] → ADP [cytosol] + Glycerophosphoserine [cytosol] + H+ [cytosol] + Phosphate [cytosol]. sn-glycerol-3-phosphoserine transport via ABC system (periplasm), encoded by ECH74115_4766 and ECH74115_4767 and ECH74115_4764 and ECH74115_4765.
- D-Glucose 6-phosphate [periplasm] + 2 Phosphate [cytosol] → D-Glucose 6-phosphate [cytosol] + 2 Phosphate [periplasm]. Glucose-6-phosphate transport via phosphate antiport (periplasm), encoded by ECH74115_5096.
- L-Galactonate [periplasm] + H+ [periplasm] → L-Galactonate [cytosol] + H+ [cytosol]. L-galactonate transport via proton symport (periplasm), encoded by ECH74115_5869.
- D-Galactonate [periplasm] + H+ [periplasm] → D-Galactonate [cytosol] + H+ [cytosol]. D-galactonate transport via proton symport (periplasm), encoded by dgoT.
- D-Galactarate [periplasm] + H+ [periplasm] ⇌ D-Galactarate [cytosol] + H+ [cytosol]. D-galactarte transport via proton symport, reversible (periplasm), encoded by ECH74115_4050 or ECH74115_4439.
- Galactitol [periplasm] + Phosphoenolpyruvate [cytosol] → Galactitol 1-phosphate [cytosol] + Pyruvate [cytosol]. Galactitol transport via PEP:Pyr PTS (periplasm), encoded by ECH74115_3073 and ECH74115_3072 and ECH74115_3071 and ECH74115_3646 and ECH74115_3647.
- D-Galacturonate [periplasm] + H+ [periplasm] ⇌ D-Galacturonate [cytosol] + H+ [cytosol]. D-galacturonate transport via proton symport, reversible (periplasm), encoded by ECH74115_4408.
- ATP [cytosol] + D-Galactose [periplasm] + H2O [cytosol] → ADP [cytosol] + D-Galactose [cytosol] + H+ [cytosol] + Phosphate [cytosol]. D-galactose transport via ABC system (periplasm) (EC 3.6.3.17), encoded by (ECH74115_3282 and ECH74115_3283 and ECH74115_3281) or (ECH74115_5750 and ECH74115_5745 and ytfR and ECH74115_5749).
- D-Galactose [periplasm] + H+ [periplasm] → D-Galactose [cytosol] + H+ [cytosol]. D-galactose transport in via proton symport (periplasm), encoded by ECH74115_4246.
- D-Glucosamine 6-phosphate [periplasm] + 2 Phosphate [cytosol] → D-Glucosamine 6-phosphate [cytosol] + 2 Phosphate [periplasm]. D-Glucosamine 6-phosphate transport via phosphate antiport (periplasm), encoded by ECH74115_5096.
- D-Glucosamine [periplasm] + Phosphoenolpyruvate [cytosol] → D-Glucosamine 6-phosphate [cytosol] + Pyruvate [cytosol]. D-glucosamine transport via PEP:Pyr PTS (periplasm), encoded by ECH74115_2546 and ECH74115_2547 and ECH74115_2548 and ECH74115_3646 and ECH74115_3647.
- D-Gluconate [periplasm] + H+ [periplasm] ⇌ D-Gluconate [cytosol] + H+ [cytosol]. D-gluconate transport via proton symport, reversible (periplasm), encoded by ECH74115_5827 or ECH74115_4752 or ECH74115_4722.
- D-Glucarate [periplasm] + H+ [periplasm] ⇌ D-Glucarate [cytosol] + H+ [cytosol]. D-glucarate transport via proton symport, reversible (periplasm), encoded by ECH74115_4439 or ECH74115_4050.
- D-Glucuronate [periplasm] + H+ [periplasm] ⇌ D-Glucuronate [cytosol] + H+ [cytosol]. D-glucuronate transport via proton symport, reversible (periplasm), encoded by ECH74115_5364 or ECH74115_4408.
- ATP [cytosol] + D-Glucose [periplasm] + H2O [cytosol] → ADP [cytosol] + D-Glucose [cytosol] + H+ [cytosol] + Phosphate [cytosol]. D-glucose transport via ABC system (periplasm) (EC 3.6.3.17), encoded by ECH74115_3282 and ECH74115_3283 and ECH74115_3281.
- D-Glucose [periplasm] + Phosphoenolpyruvate [cytosol] → D-Glucose 6-phosphate [cytosol] + Pyruvate [cytosol]. D-glucose transport via PEP:Pyr PTS (periplasm), encoded by (ECH74115_3648 and ECH74115_2333 and ECH74115_3646 and ECH74115_3647) or (ECH74115_3648 and ECH74115_1480 and ECH74115_3646 and ECH74115_3647) or (ECH74115_2546 and ECH74115_2547 and ECH74115_2548 and ECH74115_3646 and ECH74115_3647).
- D-Glucose [periplasm] + H+ [periplasm] → D-Glucose [cytosol] + H+ [cytosol]. D-glucose transport in via proton symport (periplasm), encoded by ECH74115_4246.
- ATP [cytosol] + L-Glutamine [periplasm] + H2O [cytosol] → ADP [cytosol] + L-Glutamine [cytosol] + H+ [cytosol] + Phosphate [cytosol]. L-glutamine transport via ABC system (periplasm) (EC 3.6.3.21), encoded by ECH74115_0960 and ECH74115_0959 and ECH74115_0958.
- ATP [cytosol] + L-Glutamate [periplasm] + H2O [cytosol] → ADP [cytosol] + L-Glutamate [cytosol] + H+ [cytosol] + Phosphate [cytosol]. L-glutamate transport via ABC system (periplasm) (EC 3.6.3.21), encoded by ECH74115_0748 and ECH74115_0746 and ECH74115_0745 and ECH74115_0744.
- 4-Aminobutanoate [cytosol] + L-Glutamate [periplasm] ⇌ 4-Aminobutanoate [periplasm] + L-Glutamate [cytosol]. 4-aminobutyrate/glutamate antiport (periplasm), encoded by ECH74115_2105.
- 4-Aminobutanoate [periplasm] + H+ [periplasm] → 4-Aminobutanoate [cytosol] + H+ [cytosol]. 4-aminobutyrate transport in via proton symport (periplasm), encoded by ECH74115_3905.
- L-Glutamate [periplasm] + H+ [periplasm] ⇌ L-Glutamate [cytosol] + H+ [cytosol]. L-glutamate transport via proton symport, reversible (periplasm), encoded by ECH74115_5583.
- L-Glutamate [periplasm] + Sodium [periplasm] → L-Glutamate [cytosol] + Sodium [cytosol]. Na+/glutamate symport (periplasm), encoded by ECH74115_5026.
- D-Glyceraldehyde [periplasm] ⇌ D-Glyceraldehyde [cytosol]. Glyceraldehyde facilitated diffusion (periplasm), encoded by ECH74115_5382.
- ATP [cytosol] + Glycine betaine [periplasm] + H2O [cytosol] → ADP [cytosol] + Glycine betaine [cytosol] + H+ [cytosol] + Phosphate [cytosol]. Glycine betaine transport via ABC system (periplasm), encoded by ECH74115_3253 and ECH74115_3254 and ECH74115_3255 and ECH74115_3256.
- Glycine betaine [periplasm] + H+ [periplasm] → Glycine betaine [cytosol] + H+ [cytosol]. Glycine betaine transport via proton symport (periplasm), encoded by ECH74115_2527 or ECH74115_5624.
- ATP [cytosol] + Glycerol 2-phosphate [periplasm] + H2O [cytosol] → ADP [cytosol] + Glycerol 2-phosphate [cytosol] + H+ [cytosol] + Phosphate [cytosol]. sn-Glycerol 2-phosphate transport via ABC system (periplasm), encoded by ECH74115_4766 and ECH74115_4767 and ECH74115_4764 and ECH74115_4765.
- ATP [cytosol] + Glycerol 3-phosphate [periplasm] + H2O [cytosol] → ADP [cytosol] + Glycerol 3-phosphate [cytosol] + H+ [cytosol] + Phosphate [cytosol]. sn-Glycerol 3-phosphate transport via ABC system (periplasm) (EC 3.6.3.20), encoded by ECH74115_4766 and ECH74115_4767 and ECH74115_4764 and ECH74115_4765.
- Glycerol 3-phosphate [periplasm] + Phosphate [cytosol] → Glycerol 3-phosphate [cytosol] + Phosphate [periplasm]. Glycerol-3-phosphate : phosphate antiporter (periplasm), encoded by ECH74115_3377.
- (R)-Glycerate [periplasm] + H+ [periplasm] ⇌ (R)-Glycerate [cytosol] + H+ [cytosol]. D-glycerate transport via proton symport, reversible (periplasm), encoded by ECH74115_4050 or ECH74115_4439.
- Glycolate [periplasm] + H+ [periplasm] ⇌ Glycolate [cytosol] + H+ [cytosol]. glycolate transport via proton symport, reversible (periplasm), encoded by ECH74115_4976.
- Glycolate [periplasm] + Sodium [periplasm] → Glycolate [cytosol] + Sodium [cytosol]. glycolate transport via sodium symport (periplasm), encoded by ECH74115_5572.
- Glycerol [cytosol] ⇌ Glycerol [periplasm]. glycerol transport via channel (periplasm), encoded by ECH74115_5382 (can also be spontaneous).
- Glycine [periplasm] + H+ [periplasm] → Glycine [cytosol] + H+ [cytosol]. glycine transport in via proton symport (periplasm), encoded by ECH74115_5725 or ECH74115_2527.
- Glycine [periplasm] + Sodium [periplasm] → Glycine [cytosol] + Sodium [cytosol]. glycine transport in via sodium symport (periplasm), encoded by ECH74115_0008.
- Guanosine [periplasm] + H+ [periplasm] → Guanosine [cytosol] + H+ [cytosol]. guanosine transport in via proton symport (periplasm), encoded by ECH74115_4268.
- Guanine [periplasm] + H+ [periplasm] → Guanine [cytosol] + H+ [cytosol]. guanine transport in via proton symport (periplasm), encoded by ECH74115_5027.
- Guanine [periplasm] ⇌ Guanine [cytosol]. Guanine transport via diffusion (periplasm), no gene assigned.
- H2O [periplasm] ⇌ H2O [cytosol]. H2O transport via diffusion (periplasm), encoded by ECH74115_1036 (can also be spontaneous).
- Hydrogen sulfide [cytosol] → Hydrogen sulfide [periplasm]. h2s transport (periplasm), spontaneous (no gene).
- H2 [periplasm] ⇌ H2 [cytosol]. hydrogen transport diffusion (periplasm), spontaneous (no gene).
- 3-hydroxycinnamic acid [periplasm] + H+ [periplasm] ⇌ 3-hydroxycinnamic acid [cytosol] + H+ [cytosol]. 3-hydroxycinnamic acid transport via proton symport, reversible (periplasm), encoded by ECH74115_0428.
- ATP [cytosol] + H2O [cytosol] + L-Histidine [periplasm] → ADP [cytosol] + H+ [cytosol] + L-Histidine [cytosol] + Phosphate [cytosol]. L-histidine transport via ABC system (periplasm) (EC 3.6.3.21), encoded by ECH74115_3449 and ECH74115_3447 and ECH74115_3446 and ECH74115_3448.
- H+ [periplasm] + L-Histidine [periplasm] ⇌ H+ [cytosol] + L-Histidine [cytosol]. L-histidine reversible transport via proton symport (periplasm), encoded by ECH74115_0118.
- H+ [periplasm] + L-Homoserine [cytosol] → H+ [cytosol] + L-Homoserine [periplasm]. L-homoserineserine efflux via proton symport, encoded by ECH74115_0962 or ECH74115_5265.
- 3-(3-hydroxy-phenyl)propionate [periplasm] + H+ [periplasm] ⇌ 3-(3-hydroxy-phenyl)propionate [cytosol] + H+ [cytosol]. 3-(3-hydroxyphenyl)propionate transport via proton symport, reversible (periplasm), encoded by ECH74115_0428.
- Hypoxanthine [periplasm] ⇌ Hypoxanthine [cytosol]. Hypoxanthine transport (periplasm), no gene assigned.
- ATP [cytosol] + H2O [cytosol] + L-Isoleucine [periplasm] → ADP [cytosol] + H+ [cytosol] + L-Isoleucine [cytosol] + Phosphate [cytosol]. L-isoleucine transport via ABC system (periplasm), encoded by ECH74115_4770 and ECH74115_4772 and ECH74115_4774 and ECH74115_4780 and ECH74115_4773.
- H+ [periplasm] + L-Isoleucine [periplasm] ⇌ H+ [cytosol] + L-Isoleucine [cytosol]. L-isoleucine reversible transport via proton symport (periplasm), encoded by ECH74115_0478.
- H+ [periplasm] + Indole [periplasm] ⇌ H+ [cytosol] + Indole [cytosol]. Indole transport via proton symport, reversible (periplasm), encoded by ECH74115_4480.
- myo-Inositol [periplasm] + Sodium [periplasm] → myo-Inositol [cytosol] + Sodium [cytosol]. Na+/myo-inositol symporter (periplasm), encoded by ECH74115_5111.
- H+ [periplasm] + Inosine [periplasm] → H+ [cytosol] + Inosine [cytosol]. inosine transport in via proton symport (periplasm), encoded by ECH74115_4268.
- ATP [cytosol] + H2O [cytosol] + Isethionic acid [periplasm] → ADP [cytosol] + H+ [cytosol] + Isethionic acid [cytosol] + Phosphate [cytosol]. isethionate transport via ABC system (periplasm), encoded by (ECH74115_0440 and ECH74115_0441 and ECH74115_0442) or (ECH74115_1098 and ECH74115_1095 and ECH74115_1096).
- ATP [cytosol] + H2O [cytosol] + KDO(2)-lipid IV(A) [cytosol] → ADP [cytosol] + H+ [cytosol] + KDO(2)-lipid IV(A) [periplasm] + Phosphate [cytosol]. KDO(2)-lipid IV A transport via ABC system (periplasm), encoded by ECH74115_1075.
- L-alanine-D-glutamate [periplasm] + H+ [periplasm] → L-alanine-D-glutamate [cytosol] + H+ [cytosol]. L-alanyl-D-glutamate transport in via proton symport (periplasm), encoded by ECH74115_2346 or ECH74115_4843 or ECH74115_5646 or ECH74115_0799.
- L-alanine-L-glutamate [periplasm] + H+ [periplasm] → L-alanine-L-glutamate [cytosol] + H+ [cytosol]. L-alanyl-L-glutamate transport in via proton symport (periplasm), encoded by ECH74115_2346 or ECH74115_4843 or ECH74115_5646 or ECH74115_0799.
- ATP [cytosol] + H2O [cytosol] + L-Leucine [periplasm] → ADP [cytosol] + H+ [cytosol] + L-Leucine [cytosol] + Phosphate [cytosol]. L-leucine transport via ABC system (periplasm), encoded by (ECH74115_4770 and ECH74115_4772 and ECH74115_4774 and ECH74115_4780 and ECH74115_4773) or (ECH74115_4770 and ECH74115_4772 and ECH74115_4774 and ECH74115_4775 and ECH74115_4773).

Subsystem: Transport, Inner Membrane